lane122s000607_bin.1.p (franciscozorrilla/soil_auxo): Transport
Organism: an organism or community that the file does not name
88 reactions and 63 genes.
The model file names no subsystems; reactions are grouped by the subsystem or pathway that their identifiers have in BiGG, VMH, KEGG or MetaCyc, so a group may be only a fragment of its pathway.

reaction | equation | compartment | EC | gene rule | PMID
2 Phosphoglycolate transport inout via proton symport | 2-Phosphoglycolate [extracellular space] + H+ [extracellular space] <=> 2-Phosphoglycolate [cytosol] + H+ [cytosol] | several | - | - | -
MNXR68734 | 4-Hydroxy-benzyl alcohol [extracellular space] <=> 4-Hydroxy-benzyl alcohol [cytosol] | several | - | - | -
5-Dehydro-D-gluconate transport (transport mechanism unknown - evidence from biolog data) | 5-Dehydro-D-gluconate [extracellular space] <=> 5-Dehydro-D-gluconate [cytosol] | several | - | - | -
Acetoacetate transport (transport mechanism unknown - evidence from biolog data) | Acetoacetate [extracellular space] <=> Acetoacetate [cytosol] | several | - | - | -
L-alanine transport via ABC system | L-Alanine [extracellular space] + ATP [cytosol] + H2O [cytosol] => ADP [cytosol] + L-Alanine [cytosol] + H+ [cytosol] + Phosphate [cytosol] | several | - | NODE_16_length_11182_cov_1_863575_6 and NODE_682_length_3335_cov_1_684776_6 and NODE_86_length_7500_cov_2_019130_5 and NODE_86_length_7500_cov_2_019130_7 and NODE_86_length_7500_cov_2_019130_9 | -
Arsenite transport via diffusion (extracellular to cytoplasm) | Arsenite [cytosol] <=> Arsenite [extracellular space] | several | - | - | -
R R  butanediol transport | R R 2 3 Butanediol [cytosol] <=> R R 2 3 Butanediol [extracellular space] | several | - | - | -
Butanesulfonate transport via ABC system | ATP [cytosol] + Butanesulfonate [extracellular space] + H2O [cytosol] => ADP [cytosol] + Butanesulfonate [cytosol] + H+ [cytosol] + Phosphate [cytosol] | several | - | - | -
Calcium efflux  via ABC system | ATP [cytosol] + Calcium [cytosol] + H2O [cytosol] => ADP [cytosol] + Calcium [extracellular space] + H+ [cytosol] + Phosphate [cytosol] | several | 3.6.3.8 | NODE_1175_length_2404_cov_1_108294_1 | -
Calcium transport inout via proton antiporter | Calcium [cytosol] + H+ [extracellular space] => Calcium [extracellular space] + H+ [cytosol] | several | - | NODE_185_length_5850_cov_2_069635_4 | -
Cellobiose transport via ATP transporter | ATP [cytosol] + Cellobiose [extracellular space] + H2O [cytosol] => ADP [cytosol] + Cellobiose [cytosol] + H+ [cytosol] + Phosphate [cytosol] | several | - | NODE_422_length_4295_cov_2_357515_2 | -
T00114b | ATP [cytosol] + Choline [cytosol] + H2O [cytosol] => ADP [cytosol] + Choline [extracellular space] + H+ [cytosol] + Phosphate [cytosol] | several | - | - | -
COAt | CoA [extracellular space] <=> CoA [cytosol] | several | - | - | -
Chromate transport out via proton antiport | Chromate [cytosol] + H+ [extracellular space] => Chromate [extracellular space] + H+ [cytosol] | several | - | NODE_85_length_7501_cov_3_301724_7 | -
Copper export via ATPase | ATP [cytosol] + Copper [cytosol] + H2O [cytosol] => ADP [cytosol] + Copper [extracellular space] + H+ [cytosol] + Phosphate [cytosol] | several | 3.6.3.4 | NODE_219_length_5524_cov_1_336332_2 or NODE_311_length_4828_cov_1_113871_3 | -
Dodecanoate transport via proton symport | Dodecanoate (n-C12:0) [periplasm] + H+ [periplasm] => Dodecanoate (n-C12:0) [cytosol] + H+ [cytosol] | several | - | - | -
Dipeptide transport via ABC system  ala asp | Ala L asp L [extracellular space] + ATP [cytosol] + H2O [cytosol] => ADP [cytosol] + Ala L asp L [cytosol] + H+ [cytosol] + Phosphate [cytosol] | several | - | NODE_2116_length_1562_cov_1_787205_2 and NODE_282_length_4978_cov_2_070598_2 and NODE_450_length_4160_cov_2_356111_2 and NODE_9_length_14497_cov_2_507351_12 | -
Dipeptide transport via ABC system  gly glu | ATP [cytosol] + Gly glu L [extracellular space] + H2O [cytosol] => ADP [cytosol] + Gly glu L [cytosol] + H+ [cytosol] + Phosphate [cytosol] | several | - | NODE_2116_length_1562_cov_1_787205_2 and NODE_282_length_4978_cov_2_070598_2 and NODE_450_length_4160_cov_2_356111_2 and NODE_9_length_14497_cov_2_507351_12 | -
Dipeptide transport via ABC system  met ala | ATP [cytosol] + H2O [cytosol] + Met L ala L C8H16N2O3S [extracellular space] => ADP [cytosol] + H+ [cytosol] + Met L ala L C8H16N2O3S [cytosol] + Phosphate [cytosol] | several | - | NODE_2116_length_1562_cov_1_787205_2 and NODE_282_length_4978_cov_2_070598_2 and NODE_450_length_4160_cov_2_356111_2 and NODE_9_length_14497_cov_2_507351_12 | -
Dipeptide transport via ABC system  gly asp | ATP [cytosol] + Gly asp L [extracellular space] + H2O [cytosol] => ADP [cytosol] + Gly asp L [cytosol] + H+ [cytosol] + Phosphate [cytosol] | several | - | NODE_2116_length_1562_cov_1_787205_2 and NODE_282_length_4978_cov_2_070598_2 and NODE_450_length_4160_cov_2_356111_2 and NODE_9_length_14497_cov_2_507351_12 | -
Dipeptide transport via ABC system  gly pro L | ATP [cytosol] + Gly pro L C7H12N2O3 [extracellular space] + H2O [cytosol] => ADP [cytosol] + Gly pro L C7H12N2O3 [cytosol] + H+ [cytosol] + Phosphate [cytosol] | several | - | NODE_2116_length_1562_cov_1_787205_2 and NODE_282_length_4978_cov_2_070598_2 and NODE_450_length_4160_cov_2_356111_2 and NODE_9_length_14497_cov_2_507351_12 | -
Dipeptide transport via ABC system  cgly | ATP [cytosol] + Cys Gly [extracellular space] + H2O [cytosol] => ADP [cytosol] + Cys Gly [cytosol] + H+ [cytosol] + Phosphate [cytosol] | several | - | NODE_2116_length_1562_cov_1_787205_2 and NODE_282_length_4978_cov_2_070598_2 and NODE_450_length_4160_cov_2_356111_2 and NODE_9_length_14497_cov_2_507351_12 | -
Dipeptide transport via ABC system  ala glu | Ala L glu L [extracellular space] + ATP [cytosol] + H2O [cytosol] => ADP [cytosol] + Ala L glu L [cytosol] + H+ [cytosol] + Phosphate [cytosol] | several | - | NODE_2116_length_1562_cov_1_787205_2 and NODE_282_length_4978_cov_2_070598_2 and NODE_450_length_4160_cov_2_356111_2 and NODE_9_length_14497_cov_2_507351_12 | -
Dipeptide transport via ABC system  gly asn | ATP [cytosol] + Gly asn L [extracellular space] + H2O [cytosol] => ADP [cytosol] + Gly asn L [cytosol] + H+ [cytosol] + Phosphate [cytosol] | several | - | NODE_2116_length_1562_cov_1_787205_2 and NODE_282_length_4978_cov_2_070598_2 and NODE_450_length_4160_cov_2_356111_2 and NODE_9_length_14497_cov_2_507351_12 | -
5-Deoxy-D-ribose transport by diffusion | 5'-deoxyribose [cytosol] => 5'-deoxyribose [extracellular space] | several | - | - | -
S-methyl-5-thio-D-ribose 1-phosphate transport via diffusion | 5-Methylthio-5-deoxy-D-ribulose 1-phosphate [cytosol] => 5-Methylthio-5-deoxy-D-ribulose 1-phosphate [extracellular space] | several | - | - | -
DTMP transport inout via proton symport | DTMP [extracellular space] + H+ [extracellular space] => DTMP [cytosol] + H+ [cytosol] | several | - | - | -
Ethanesulfonate transport via ABC system | ATP [cytosol] + Ethanesulfonate [extracellular space] + H2O [cytosol] => ADP [cytosol] + Ethanesulfonate [cytosol] + H+ [cytosol] + Phosphate [cytosol] | several | - | - | -
Iron (III) transport via ABC system | ATP [cytosol] + Iron (Fe3+) [extracellular space] + H2O [cytosol] => ADP [cytosol] + Iron (Fe3+) [cytosol] + H+ [cytosol] + Phosphate [cytosol] | several | 3.6.3.30 | NODE_1694_length_1903_cov_1_556955_1 or NODE_2933_length_629_cov_0_701087_1 or NODE_368_length_4519_cov_2_266772_4 or (NODE_2933_length_629_cov_0_701087_1 and NODE_368_length_4519_cov_2_266772_4) | -
Ferric iron uptake, plasma membrane | Iron (Fe3+) [extracellular space] <=> Iron (Fe3+) [cytosol] | several | - | NODE_528_length_3847_cov_2_046154_2 | -
Fumarate reversible transport via symport | Fumarate [extracellular space] + H+ [extracellular space] => Fumarate [cytosol] + H+ [cytosol] | several | - | NODE_270_length_5058_cov_2_225256_3 | -
Galactomannan transport via ABC system | ATP [cytosol] + Galactomannan(n=4 repeat units mannose, alpha-1,4 man) [extracellular space] + H2O [cytosol] => ADP [cytosol] + Galactomannan(n=4 repeat units mannose, alpha-1,4 man) [cytosol] + H+ [cytosol] + Phosphate [cytosol] | several | - | NODE_208_length_5635_cov_1_543901_4 and NODE_404_length_4372_cov_0_908265_2 and NODE_51_length_8647_cov_1_975146_1 and NODE_9_length_14497_cov_2_507351_11 and NODE_9_length_14497_cov_2_507351_12 | -
Galactomannan transport via ABC system | ATP [cytosol] + Galactomannan(n=6 repeat units mannose, alpha-1,4 man) [extracellular space] + H2O [cytosol] => ADP [cytosol] + Galactomannan(n=6 repeat units mannose, alpha-1,4 man) [cytosol] + H+ [cytosol] + Phosphate [cytosol] | several | - | NODE_208_length_5635_cov_1_543901_4 and NODE_404_length_4372_cov_0_908265_2 and NODE_51_length_8647_cov_1_975146_1 and NODE_9_length_14497_cov_2_507351_11 and NODE_9_length_14497_cov_2_507351_12 | -
Galactitol transport via PEP:Pyr PTS | Galactitol [extracellular space] + Phosphoenolpyruvate [cytosol] => Galactitol 1-phosphate [cytosol] + Pyruvate [cytosol] | several | - | - | -
D-Galacturonate transport (transport mechanism unknown - evidence from biolog data) | D-Galacturonate [extracellular space] <=> D-Galacturonate [cytosol] | several | - | - | -
Glucomannan transport via ABC system | ATP [cytosol] + Glucomannan (n=4 repeat units, glc beta-1,4 man) [extracellular space] + H2O [cytosol] => ADP [cytosol] + Glucomannan (n=4 repeat units, glc beta-1,4 man) [cytosol] + H+ [cytosol] + Phosphate [cytosol] | several | - | NODE_208_length_5635_cov_1_543901_4 and NODE_404_length_4372_cov_0_908265_2 and NODE_51_length_8647_cov_1_975146_1 and NODE_9_length_14497_cov_2_507351_11 and NODE_9_length_14497_cov_2_507351_12 | -
Glucomannan transport via ABC system | ATP [cytosol] + Glucomannan (n=6 repeat units, glc beta-1,4 man) [extracellular space] + H2O [cytosol] => ADP [cytosol] + Glucomannan (n=6 repeat units, glc beta-1,4 man) [cytosol] + H+ [cytosol] + Phosphate [cytosol] | several | - | NODE_208_length_5635_cov_1_543901_4 and NODE_404_length_4372_cov_0_908265_2 and NODE_51_length_8647_cov_1_975146_1 and NODE_9_length_14497_cov_2_507351_11 and NODE_9_length_14497_cov_2_507351_12 | -
L-glutamine transport via ABC system | ATP [cytosol] + L-Glutamine [extracellular space] + H2O [cytosol] => ADP [cytosol] + L-Glutamine [cytosol] + H+ [cytosol] + Phosphate [cytosol] | several | 3.6.3.21 | NODE_2038_length_1627_cov_1_694839_2 or NODE_232_length_5340_cov_1_200836_5 | -
L glutamate transport via proton symport  reversible | L-Glutamate [extracellular space] + H+ [extracellular space] => L-Glutamate [cytosol] + H+ [cytosol] | several | - | NODE_219_length_5524_cov_1_336332_5 | -
Na+/glutamate symport | L-Glutamate [extracellular space] + Sodium [extracellular space] => L-Glutamate [cytosol] + Sodium [cytosol] | several | - | NODE_219_length_5524_cov_1_336332_5 | -
Glycine betaine transport via ABC system | ATP [cytosol] + Glycine betaine [extracellular space] + H2O [cytosol] => ADP [cytosol] + Glycine betaine [cytosol] + H+ [cytosol] + Phosphate [cytosol] | several | - | NODE_64_length_8164_cov_1_627303_2 | -
Sn-Glycerol 3-phosphate transport via ABC system | ATP [cytosol] + Glycerol 3-phosphate [extracellular space] + H2O [cytosol] => ADP [cytosol] + Glycerol 3-phosphate [cytosol] + H+ [cytosol] + Phosphate [cytosol] | several | 3.6.3.20 | NODE_1242_length_2311_cov_1_159355_2 and NODE_241_length_5268_cov_2_378540_2 | -
H2s transport (diffusion) | Hydrogen sulfide [cytosol] <=> Hydrogen sulfide [extracellular space] | several | - | none (spontaneous) | -
Hexadecanoate transport via proton symport | H+ [periplasm] + Hexadecanoate (n-C16:0) [periplasm] => H+ [cytosol] + Hexadecanoate (n-C16:0) [cytosol] | several | - | NODE_303_length_4859_cov_1_390422_4 | -
Hexanesulfonate transport via ABC system | ATP [cytosol] + H2O [cytosol] + Hexanesulfonate [extracellular space] => ADP [cytosol] + H+ [cytosol] + Hexanesulfonate [cytosol] + Phosphate [cytosol] | several | - | - | -
Ydroxyphenylacetate transport in via proton symporter | 4-Hydroxyphenylacetate [extracellular space] + H+ [extracellular space] => 4-Hydroxyphenylacetate [cytosol] + H+ [cytosol] | several | - | - | -
L-isoleucine transport via ABC system | ATP [cytosol] + H2O [cytosol] + L-Isoleucine [extracellular space] => ADP [cytosol] + H+ [cytosol] + L-Isoleucine [cytosol] + Phosphate [cytosol] | several | - | NODE_16_length_11182_cov_1_863575_6 and NODE_682_length_3335_cov_1_684776_6 and NODE_86_length_7500_cov_2_019130_5 and NODE_86_length_7500_cov_2_019130_7 and NODE_86_length_7500_cov_2_019130_9 | -
Inositol transport in via ABC transport | ATP [cytosol] + H2O [cytosol] + Myo-Inositol [extracellular space] => ADP [cytosol] + H+ [cytosol] + Myo-Inositol [cytosol] + Phosphate [cytosol] | several | - | NODE_889_length_2867_cov_1_183513_4 | -
Isethionate transport via ABC system | ATP [cytosol] + H2O [cytosol] + Isethionate [extracellular space] => ADP [cytosol] + H+ [cytosol] + Isethionate [cytosol] + Phosphate [cytosol] | several | - | - | -
Potassium transport via uniport (facilitated diffusion) | Potassium [extracellular space] <=> Potassium [cytosol] | several | - | NODE_11_length_13353_cov_2_368259_12 or NODE_26_length_10337_cov_2_524464_4 | -
Lactose transport via ABC system (import) | ATP [cytosol] + H2O [cytosol] + Lactose [extracellular space] => ADP [cytosol] + H+ [cytosol] + Lactose [cytosol] + Phosphate [cytosol] | several | - | NODE_419_length_4305_cov_1_598628_1 or NODE_560_length_3733_cov_1_345733_6 | -
L-leucine transport via ABC system | ATP [cytosol] + H2O [cytosol] + L-Leucine [extracellular space] => ADP [cytosol] + H+ [cytosol] + L-Leucine [cytosol] + Phosphate [cytosol] | several | - | NODE_16_length_11182_cov_1_863575_6 and NODE_682_length_3335_cov_1_684776_6 and NODE_86_length_7500_cov_2_019130_5 and NODE_86_length_7500_cov_2_019130_7 and NODE_86_length_7500_cov_2_019130_9 | -
L lysine transport out via proton antiport reversible | H+ [extracellular space] + L-Lysine [cytosol] => H+ [cytosol] + L-Lysine [extracellular space] | several | - | NODE_1001_length_2655_cov_0_954616_1 | -
D-Malate transport (transport mechanism unknown - evidence from biolog data) | D-Malate [extracellular space] <=> D-Malate [cytosol] | several | - | - | -
L malate reversible transport via proton symport | H+ [extracellular space] + L-Malate [extracellular space] => H+ [cytosol] + L-Malate [cytosol] | several | - | NODE_270_length_5058_cov_2_225256_3 | -
Melibiose transport (transport mechanism unknown - evidence from biolog data) | Melibiose [extracellular space] <=> Melibiose [cytosol] | several | - | - | -
D-methionine transport via ABC system | ATP [cytosol] + H2O [cytosol] + D-Methionine [extracellular space] => ADP [cytosol] + H+ [cytosol] + D-Methionine [cytosol] + Phosphate [cytosol] | several | - | NODE_622_length_3533_cov_1_589120_4 | -
L methionine S oxide transport via ABC system | ATP [cytosol] + H2O [cytosol] + L Methionine S oxide [extracellular space] => ADP [cytosol] + H+ [cytosol] + L Methionine S oxide [cytosol] + Phosphate [cytosol] | several | - | NODE_622_length_3533_cov_1_589120_4 | -
L-methionine transport via ABC system | ATP [cytosol] + H2O [cytosol] + L-Methionine [extracellular space] => ADP [cytosol] + H+ [cytosol] + L-Methionine [cytosol] + Phosphate [cytosol] | several | - | NODE_622_length_3533_cov_1_589120_4 | -
Magnesium transport in/out via permease (no H+) | Magnesium [cytosol] <=> Magnesium [extracellular space] | several | - | NODE_432_length_4263_cov_1_867893_3 or NODE_566_length_3711_cov_1_814254_3 | -
Manganese transport via ABC system | ATP [cytosol] + H2O [cytosol] + Manganese [extracellular space] => ADP [cytosol] + H+ [cytosol] + Manganese [cytosol] + Phosphate [cytosol] | several | 3.6.3.35 | NODE_504_length_3947_cov_1_146253_2 or NODE_504_length_3947_cov_1_146253_3 | -
Manganese transport in via proton symport | H+ [extracellular space] + Manganese [extracellular space] => H+ [cytosol] + Manganese [cytosol] | several | - | NODE_253_length_5209_cov_2_222525_5 | -
Molybdate transport via ABC system | ATP [cytosol] + H2O [cytosol] + Molybdate [extracellular space] => ADP [cytosol] + H+ [cytosol] + Molybdate [cytosol] + Phosphate [cytosol] | several | 3.6.3.29 | NODE_1106_length_2492_cov_2_327950_2 or NODE_1262_length_2290_cov_1_105287_1 | -
OXAt_1 | Oxalate [extracellular space] <=> Oxalate [cytosol] | several | - | - | -
Phosphate transport via ABC system | ATP [cytosol] + H2O [cytosol] + Phosphate [extracellular space] => ADP [cytosol] + H+ [cytosol] + 2 Phosphate [cytosol] | several | 3.6.3.27 | NODE_1206_length_2357_cov_1_658333_2 or NODE_1843_length_1781_cov_3_674296_1 or NODE_2038_length_1627_cov_1_694839_2 | -
Propanoyl phosphate transport (transport mechanism unknown - evidence from biolog data) | Propanoyl phosphate [extracellular space] <=> Propanoyl phosphate [cytosol] | several | - | - | -
L-proline transport via ABC system | ATP [cytosol] + H2O [cytosol] + L-Proline [extracellular space] => ADP [cytosol] + H+ [cytosol] + Phosphate [cytosol] + L-Proline [cytosol] | several | - | NODE_64_length_8164_cov_1_627303_2 | -
Putrescine transport via ABC system | ATP [cytosol] + H2O [cytosol] + Putrescine [extracellular space] => ADP [cytosol] + H+ [cytosol] + Phosphate [cytosol] + Putrescine [cytosol] | several | 3.6.3.31 | NODE_1233_length_2322_cov_1_557238_1 or (NODE_1233_length_2322_cov_1_557238_1 and NODE_1233_length_2322_cov_1_557238_2) | -
L-Rhamnose transport (transport mechanism unknown - evidence from biolog data) | L-Rhamnose [extracellular space] <=> L-Rhamnose [cytosol] | several | - | - | -
L-rhamnose transport (ATP-dependent) | ATP [cytosol] + H2O [cytosol] + L-Rhamnose [extracellular space] => ADP [cytosol] + H+ [cytosol] + Phosphate [cytosol] + L-Rhamnose [cytosol] | several | - | NODE_109_length_6826_cov_1_327604_2 and NODE_109_length_6826_cov_1_327604_3 and NODE_109_length_6826_cov_1_327604_4 and NODE_109_length_6826_cov_1_327604_5 and NODE_208_length_5635_cov_1_543901_4 | -
Spermidine transport via ABC system | ATP [cytosol] + H2O [cytosol] + Spermidine [extracellular space] => ADP [cytosol] + H+ [cytosol] + Phosphate [cytosol] + Spermidine [cytosol] | several | 3.6.3.31 | NODE_1233_length_2322_cov_1_557238_1 or (NODE_1233_length_2322_cov_1_557238_1 and NODE_1233_length_2322_cov_1_557238_2) | -
Sulfoacetate transport via ABC system | ATP [cytosol] + H2O [cytosol] + Sulfoacetate [extracellular space] => ADP [cytosol] + H+ [cytosol] + Phosphate [cytosol] + Sulfoacetate [cytosol] | several | - | - | -
Sulfate transport via ABC system | ATP [cytosol] + H2O [cytosol] + Sulfate [extracellular space] => ADP [cytosol] + H+ [cytosol] + Phosphate [cytosol] + Sulfate [cytosol] | several | 3.6.3.25 | NODE_1262_length_2290_cov_1_105287_1 | -
Sulfur diffusion | Sulfur [extracellular space] <=> Sulfur [cytosol] | several | - | none (spontaneous) | -
Thiosulfate transport via ABC system | ATP [cytosol] + H2O [cytosol] + Thiosulfate [extracellular space] => ADP [cytosol] + H+ [cytosol] + Phosphate [cytosol] + Thiosulfate [cytosol] | several | 3.6.3.25 | NODE_1262_length_2290_cov_1_105287_1 | -
Tetradecanoate transport via proton symport | H+ [periplasm] + Tetradecanoate (n-C14:0) [periplasm] => H+ [cytosol] + Tetradecanoate (n-C14:0) [cytosol] | several | - | - | -
L-valine transport via ABC system | ATP [cytosol] + H2O [cytosol] + L-Valine [extracellular space] => ADP [cytosol] + H+ [cytosol] + Phosphate [cytosol] + L-Valine [cytosol] | several | - | NODE_16_length_11182_cov_1_863575_6 and NODE_682_length_3335_cov_1_684776_6 and NODE_86_length_7500_cov_2_019130_5 and NODE_86_length_7500_cov_2_019130_7 and NODE_86_length_7500_cov_2_019130_9 | -
Oligo-xylan ABC transport | ATP [cytosol] + H2O [cytosol] + Xylan (4 backbone units, 1 glcur side chain) [extracellular space] => ADP [cytosol] + H+ [cytosol] + Phosphate [cytosol] + Xylan (4 backbone units, 1 glcur side chain) [cytosol] | several | - | (NODE_1755_length_1848_cov_1_216262_3 and NODE_422_length_4295_cov_2_357515_2) or (NODE_109_length_6826_cov_1_327604_2 and NODE_109_length_6826_cov_1_327604_3 and NODE_109_length_6826_cov_1_327604_4 and NODE_109_length_6826_cov_1_327604_5 and NODE_109_length_6826_cov_1_327604_6) | -
D-xylose transport via ABC system | ATP [cytosol] + H2O [cytosol] + D-Xylose [extracellular space] => ADP [cytosol] + H+ [cytosol] + Phosphate [cytosol] + D-Xylose [cytosol] | several | - | NODE_64_length_8164_cov_1_627303_7 or (NODE_1755_length_1848_cov_1_216262_3 and NODE_422_length_4295_cov_2_357515_2) or (NODE_109_length_6826_cov_1_327604_2 and NODE_109_length_6826_cov_1_327604_3 and NODE_109_length_6826_cov_1_327604_4 and NODE_109_length_6826_cov_1_327604_5 and NODE_109_length_6826_cov_1_327604_6) | -
Zinc transport via ABC system | ATP [cytosol] + H2O [cytosol] + Zinc [extracellular space] => ADP [cytosol] + H+ [cytosol] + Phosphate [cytosol] + Zinc [cytosol] | several | 3.6.3.5 | NODE_1991_length_1671_cov_1_802384_3 or NODE_504_length_3947_cov_1_146253_2 or NODE_723_length_3236_cov_1_700538_1 | -
Acetoin transport via ABC system | R Acetoin [extracellular space] + ATP [cytosol] + H2O [cytosol] => R Acetoin [cytosol] + ADP [cytosol] + H+ [cytosol] + Phosphate [cytosol] | several | - | NODE_34_length_9479_cov_2_413423_3 and NODE_863_length_2915_cov_1_867160_2 | -
Acetoin efflux  via ABC system | R Acetoin [cytosol] + ATP [cytosol] + H2O [cytosol] => R Acetoin [extracellular space] + ADP [cytosol] + H+ [cytosol] + Phosphate [cytosol] | several | - | NODE_34_length_9479_cov_2_413423_3 and NODE_863_length_2915_cov_1_867160_2 | -
Cobalt (Co+2) transport via diffusion (extracellular to cytoplasm) | Co2+ [cytosol] <=> Co2+ [extracellular space] | several | - | NODE_432_length_4263_cov_1_867893_3 | -
Cobalt transport via ABC system | ATP [cytosol] + Co2+ [extracellular space] + H2O [cytosol] => ADP [cytosol] + Co2+ [cytosol] + H+ [cytosol] + Phosphate [cytosol] | several | - | NODE_1991_length_1671_cov_1_802384_3 | -
Nickel transport via ABC system | ATP [cytosol] + H2O [cytosol] + Nickel [extracellular space] => ADP [cytosol] + H+ [cytosol] + Nickel [cytosol] + Phosphate [cytosol] | several | 3.6.3.24 | NODE_282_length_4978_cov_2_070598_3 | -
Nickel transport in/out via permease(noH+) | Nickel [cytosol] <=> Nickel [extracellular space] | several | - | NODE_432_length_4263_cov_1_867893_3 | -
D-ribose transport via ABC system | ATP [cytosol] + H2O [cytosol] + D-Ribose [extracellular space] => ADP [cytosol] + H+ [cytosol] + Phosphate [cytosol] + D-Ribose [cytosol] | several | 3.6.3.17 | NODE_64_length_8164_cov_1_627303_7 or (NODE_1046_length_2579_cov_1_480016_2 and NODE_64_length_8164_cov_1_627303_7) or (NODE_640_length_3448_cov_2_463661_2 and NODE_64_length_8164_cov_1_627303_7) | -
D ribose transport out via ABC system | ATP [cytosol] + H2O [cytosol] + D-Ribose [cytosol] => ADP [cytosol] + H+ [cytosol] + Phosphate [cytosol] + D-Ribose [extracellular space] | several | - | NODE_1046_length_2579_cov_1_480016_2 and NODE_64_length_8164_cov_1_627303_7 | -